Path2Models BMID000000141524: Cyanoamino acid metabolism
Organism: Thiomonas intermedia (strain K12)
5 reactions and 12 genes.
The model assigns no subsystems; reactions are grouped by the KEGG pathway of their KEGG reaction, so a group may be only a fragment of its pathway. Arrows are two-way because the pipeline did not curate directions.

reaction | equation | compartment | EC | gene rule | PMID
5,10-Methylenetetrahydrofolate:glycine hydroxymethyltransferase | (6R)-5,10-methylenetetrahydrofolate + H2O + glycine <-> L-serine + (6S)-5,6,7,8-tetrahydrofolate | intracellular | 2.1.2.1 | Tint_0723 or Tint_2573 or MetaCyc_GH6C_730_MONOMER | -
alpha-Aminopropiononitrile aminohydrolase | H(+) + 2 H2O + alpha-aminopropionitrile <-> NH4(+) + alanine | intracellular | 3.5.5.1 | Tint_0108 | -
L-Asparagine amidohydrolase | NH4(+) + L-aspartate(1-) <-> L-asparagine zwitterion + H2O | intracellular | 3.5.1.1, 3.5.1.38, 3.5.5.4 | Tint_1244 or Tint_1667 or Tint_2655 or Tint_3027 or MetaCyc_GH6C_1258_MONOMER | -
L-aspartate:ammonia ligase (AMP-forming) | H(+) + diphosphate(3-) + AMP + L-asparagine zwitterion <-> NH4(+) + ATP + L-aspartate(1-) | intracellular | 6.3.1.1, 6.3.5.4 | Tint_1244 or Tint_1667 or Tint_2655 or Tint_3027 or MetaCyc_GH6C_1691_MONOMER or MetaCyc_GH6C_2694_MONOMER or MetaCyc_GH6C_3075_MONOMER | -
gamma-Amino-gamma-cyanobutanoate aminohydrolase | 2 H2O + gamma-Amino-gamma-cyanobutanoate <-> NH4(+) + glutamate(1-) | intracellular | 3.5.5.1 | Tint_0108 | -